SsalmonicidaATCC50377 (maureencarey/paradigm): Glycerophospholipid metabolism
Organism: an organism or community that the file does not name
62 reactions and 8 genes.
The model file names no subsystems; reactions are grouped by the subsystem or pathway that their identifiers have in BiGG, VMH, KEGG or MetaCyc, so a group may be only a fragment of its pathway.

1. 1-octadecanoyl-sn-glycerol 3-phosphate O-acyltransferase (n-C18:0), EC 2.3.1.51
   1-octadecanoyl-sn-glycerol 3-phosphate + Octadecanoyl-ACP (n-C18:0ACP) -> Acyl carrier protein + 1,2-dioctadecanoyl-sn-glycerol 3-phosphate  (cytosol)
   Genes: SS50377_18755-t26_1-p1

2. CDP-diacylglycerol synthetase (n-C18:0), EC 2.7.7.41
   CTP + H+ + 1,2-dioctadecanoyl-sn-glycerol 3-phosphate -> CDP-1,2-dioctadecanoylglycerol + Diphosphate  (cytosol)
   Genes: SS50377_16205-t26_1-p1

3. Phosphatidylglycerol synthase (n-C18:0), EC 2.7.8.5
   CDP-1,2-dioctadecanoylglycerol + Glycerol 3-phosphate -> CMP + H+ + Phosphatidylglycerophosphate (dioctadecanoyl, n-C18:0)  (cytosol)
   Genes: SS50377_15571-t26_1-p1

4. Acylphosphatase (C14:0)
   H2O + Tetradecanoyl-phosphate (n-C14:0) -> 2 H+ + Phosphate + Tetradecanoate (n-C14:0)  (cytosol)
   Genes: SS50377_14383-t26_1-p1

5. 2-acyl-glycerophospho-ethanolamine acyltransferase (n-C14:0)
   2-Acyl-sn-glycero-3-phosphoethanolamine (n-C14:0) + ATP + Tetradecanoate (n-C14:0) -> AMP + Phosphatidylethanolamine (ditetradecanoyl, n-C14:0) + Diphosphate  (cytosol)
   Genes: SS50377_12250-t26_1-p1 or SS50377_14794-t26_1-p1

6. 2-acyl-glycerophospho-glycerol acyltransferase (n-C14:0)
   2-Acyl-sn-glycero-3-phosphoglycerol (n-C14:0) + ATP + Tetradecanoate (n-C14:0) -> AMP + Phosphatidylglycerol (ditetradecanoyl, n-C14:0) + Diphosphate  (cytosol)
   Genes: SS50377_12250-t26_1-p1 or SS50377_14794-t26_1-p1

7. Acylphosphatase (C16:0)
   H2O + Hexadecanoyl-phosphate (n-C16:0) -> 2 H+ + Hexadecanoate (n-C16:0) + Phosphate  (cytosol)
   Genes: SS50377_14383-t26_1-p1

8. 2-acyl-glycerophospho-ethanolamine acyltransferase (n-C16:0), EC 2.3.1.40
   2-Acyl-sn-glycero-3-phosphoethanolamine (n-C16:0) + ATP + Hexadecanoate (n-C16:0) -> AMP + Phosphatidylethanolamine (dihexadecanoyl, n-C16:0) + Diphosphate  (cytosol)
   Genes: SS50377_12250-t26_1-p1 or SS50377_14794-t26_1-p1

9. 2-acyl-glycerophospho-glycerol acyltransferase (n-C16:0)
   2-Acyl-sn-glycero-3-phosphoglycerol (n-C16:0) + ATP + Hexadecanoate (n-C16:0) -> AMP + Phosphatidylglycerol (dihexadecanoyl, n-C16:0) + Diphosphate  (cytosol)
   Genes: SS50377_12250-t26_1-p1 or SS50377_14794-t26_1-p1

10. Acylphosphatase (C16:1)
   H2O + Hexadecanoyl-phosphate (n-C16:1) -> 2 H+ + Hexadecenoate (n-C16:1) + Phosphate  (cytosol)
   Genes: SS50377_14383-t26_1-p1

11. 2-acyl-glycerophospho-glycerol acyltransferase (n-C16:1)
   2-Acyl-sn-glycero-3-phosphoglycerol (n-C16:1) + ATP + Hexadecenoate (n-C16:1) -> AMP + Phosphatidylglycerol (dihexadec-9-enoyl, n-C16:1) + Diphosphate  (cytosol)
   Genes: SS50377_12250-t26_1-p1 or SS50377_14794-t26_1-p1

12. 2-acyl-glycerophospho-ethanolamine acyltransferase (n-C16:1)
   2-Acyl-sn-glycero-3-phosphoethanolamine (n-C16:1) + ATP + Hexadecenoate (n-C16:1) -> AMP + Phosphatidylethanolamine (dihexadec-9enoyl, n-C16:1) + Diphosphate  (cytosol)
   Genes: SS50377_12250-t26_1-p1 or SS50377_14794-t26_1-p1

13. Glycerophosphodiester phosphodiesterase (Glycerophosphoethanolamine), EC 3.1.4.46, 3.1.4.2
   Sn-Glycero-3-phosphoethanolamine + H2O -> Ethanolamine + Glycerol 3-phosphate + H+  (cytosol)
   Genes: SS50377_16722-t26_1-p1

14. Phosphatidylglycerol synthase (n-C14:1)
   CDP-1,2-ditetradec-7-enoylglycerol + Glycerol 3-phosphate -> CMP + H+ + Phosphatidylglycerophosphate (ditetradec-7-enoyl, n-C14:1)  (cytosol)
   Genes: SS50377_15571-t26_1-p1

15. Phosphatidylglycerol synthase (n-C18:1), EC 2.7.8.5
   CDP-1,2-dioctadec-11-enoylglycerol + Glycerol 3-phosphate -> CMP + H+ + Phosphatidylglycerophosphate (dioctadec-11-enoyl, n-C18:1)  (cytosol)
   Genes: SS50377_15571-t26_1-p1

16. Phosphatidylglycerol synthase (n-C12:0), EC 2.7.8.5
   CDP-1,2-didodecanoylglycerol + Glycerol 3-phosphate -> CMP + H+ + Phosphatidylglycerophosphate (didodecanoyl, n-C12:0)  (cytosol)
   Genes: SS50377_15571-t26_1-p1

17. Phosphatidylglycerolphosphate synthase (18:1(11Z)/16:0)
   CDP-1-(9Z)-octadecenoyl,2-hexadecanoyl-sn-glycerol + Glycerol 3-phosphate -> CMP + Phosphatidylglycerophosphate (1-(11Z)-octadecenoyl,2-hexadecanoyl, 18:1(11Z)/16:0)  (cytosol)
   Genes: SS50377_15571-t26_1-p1

18. Phosphatidylglycerol synthase (n-C14:0)
   CDP-1,2-ditetradecanoylglycerol + Glycerol 3-phosphate -> CMP + H+ + Phosphatidylglycerophosphate (ditetradecanoyl, n-C14:0)  (cytosol)
   Genes: SS50377_15571-t26_1-p1

19. Phosphatidylglycerol synthase (n-C16:0), EC 2.7.8.5
   CDP-1,2-dihexadecanoylglycerol + Glycerol 3-phosphate -> CMP + H+ + Phosphatidylglycerophosphate (dihexadecanoyl, n-C16:0)  (cytosol)
   Genes: SS50377_15571-t26_1-p1

20. Phosphatidylglycerolphosphate synthase (18:1(9Z)/16:0)
   CDP-1-(11Z)-octadecenoyl,2-hexadecanoyl-sn-glycerol + Glycerol 3-phosphate -> CMP + Phosphatidylglycerophosphate (1-(9Z)-octadecenoyl,2-hexadecanoyl, 18:1(9Z)/16:0)  (cytosol)
   Genes: SS50377_15571-t26_1-p1

21. Phosphatidylglycerol synthase (n-C16:1), EC 2.7.8.5
   CDP-1,2-dihexadec-9-enoylglycerol + Glycerol 3-phosphate -> CMP + H+ + Phosphatidylglycerophosphate (dihexadec-9-enoyl, n-C16:1)  (cytosol)
   Genes: SS50377_15571-t26_1-p1

22. 1-acylglycerophosphoethanolamine O-acyltransferase (18:0/18:3(5Z,12Z,15Z))
   1-Acyl-sn-glycero-3-phosphoethanolamine (n-C18:0) + Pinolenyl-coa -> CoA + Phosphatidylethanolamine (18:0/18:3(5Z,9Z,12Z))  (cytosol)
   Genes: SS50377_18755-t26_1-p1

23. 1-acylglycerophosphoethanolamine O-acyltransferase (18:1(9Z)/18:2(9Z,12Z))
   1-Acyl-sn-glycero-3-phosphoethanolamine (18:1(9Z)) + Linoleic coenzyme A -> CoA + Phosphatidylethanolamine (18:1(9Z)/18:2(9Z,12Z))  (cytosol)
   Genes: SS50377_18755-t26_1-p1

24. 1-acylglycerophosphoethanolamine O-acyltransferase (18:1(9Z)/18:3(5Z,12Z,15Z))
   1-Acyl-sn-glycero-3-phosphoethanolamine (18:1(9Z)) + Pinolenyl-coa -> CoA + Phosphatidylethanolamine (18:1(9Z)/18:3(5Z,9Z,12Z))  (cytosol)
   Genes: SS50377_18755-t26_1-p1

25. CDP-diacylglycerol synthetase (18:1(9Z)/16:0)
   CTP + 3 H+ + 1-(9Z)-octadecenoyl,2-hexadecanoyl-sn-glycerol 3-phosphate -> CDP-1-(11Z)-octadecenoyl,2-hexadecanoyl-sn-glycerol + Diphosphate  (cytosol)
   Genes: SS50377_16205-t26_1-p1

26. 1-tetradec-7-enoyl-sn-glycerol 3-phosphate O-acyltransferase (n-C14:1), EC 2.3.1.51
   1-tetradec-7-enoyl-sn-glycerol 3-phosphate + Cis-tetradec-7-enoyl-[acyl-carrier protein] (n-C14:1) -> Acyl carrier protein + 1,2-ditetradec-7-enoyl-sn-glycerol 3-phosphate  (cytosol)
   Genes: SS50377_18755-t26_1-p1

27. CDP-diacylglycerol synthetase (n-C14:1), EC 2.7.7.41
   CTP + H+ + 1,2-ditetradec-7-enoyl-sn-glycerol 3-phosphate -> CDP-1,2-ditetradec-7-enoylglycerol + Diphosphate  (cytosol)
   Genes: SS50377_16205-t26_1-p1

28. 1-acylglycerophosphoethanolamine O-acyltransferase (18:1(11Z)/18:1(9Z))
   1-Acyl-sn-glycero-3-phosphoethanolamine (18:1(11Z)) + (9Z)-octadecenoyl-coa -> CoA + Phosphatidylethanolamine (18:1(11Z)/18:1(9Z))  (cytosol)
   Genes: SS50377_18755-t26_1-p1

29. 1-hexadec-7-enoyl-sn-glycerol 3-phosphate O-acyltransferase (n-C16:1), EC 2.3.1.51
   1-hexadec-9-enoyl-sn-glycerol 3-phosphate + Cis-hexadec-9-enoyl-[acyl-carrier protein] (n-C16:1) -> Acyl carrier protein + 1,2-dihexadec-9-enoyl-sn-glycerol 3-phosphate  (cytosol)
   Genes: SS50377_18755-t26_1-p1

30. CDP-diacylglycerol synthetase (n-C16:1), EC 2.7.7.41
   CTP + H+ + 1,2-dihexadec-9-enoyl-sn-glycerol 3-phosphate -> CDP-1,2-dihexadec-9-enoylglycerol + Diphosphate  (cytosol)
   Genes: SS50377_16205-t26_1-p1

31. Acylphosphatase (C14:1)
   H2O + Tetradecanoyl-phosphate (n-C14:1) -> 2 H+ + Phosphate + Tetradecenoate (n-C14:1)  (cytosol)
   Genes: SS50377_14383-t26_1-p1

32. 2-acyl-glycerophospho-glycerol acyltransferase (n-C14:1)
   2-Acyl-sn-glycero-3-phosphoglycerol (n-C14:1) + ATP + Tetradecenoate (n-C14:1) -> AMP + Phosphatidylglycerol (ditetradec-7-enoyl, n-C14:1) + Diphosphate  (cytosol)
   Genes: SS50377_12250-t26_1-p1 or SS50377_14794-t26_1-p1

33. 2-acyl-glycerophospho-ethanolamine acyltransferase (n-C14:1)
   2-Acyl-sn-glycero-3-phosphoethanolamine (n-C14:1) + ATP + Tetradecenoate (n-C14:1) -> AMP + Phosphatidylethanolamine (ditetradec-7-enoyl, n-C14:1) + Diphosphate  (cytosol)
   Genes: SS50377_12250-t26_1-p1 or SS50377_14794-t26_1-p1

34. 1-acylglycerophosphoethanolamine O-acyltransferase (18:1(11Z)/18:2(9Z,12Z))
   1-Acyl-sn-glycero-3-phosphoethanolamine (18:1(11Z)) + Linoleic coenzyme A -> CoA + Phosphatidylethanolamine (18:1(11Z)/18:2(9Z,12Z))  (cytosol)
   Genes: SS50377_18755-t26_1-p1

35. 1-acylglycerophosphoethanolamine O-acyltransferase (18:1(11Z)/18:3(5Z,12Z,15Z))
   1-Acyl-sn-glycero-3-phosphoethanolamine (18:1(11Z)) + Pinolenyl-coa -> CoA + Phosphatidylethanolamine (18:1(11Z)/18:3(5Z,9Z,12Z))  (cytosol)
   Genes: SS50377_18755-t26_1-p1

36. 1-acylglycerophosphoethanolamine O-acyltransferase (18:1(11Z)/18:4(5Z,9Z,12Z,15Z))
   1-Acyl-sn-glycero-3-phosphoethanolamine (18:1(11Z)) + Coniferonyl-coa -> CoA + Phosphatidylethanolamine (18:1(11Z)/18:4(5Z,9Z,12Z,15Z))  (cytosol)
   Genes: SS50377_18755-t26_1-p1

37. 1-acylglycerophosphoethanolamine O-acyltransferase (18:2(9Z,12Z)/18:3(5Z,12Z,15Z))
   1-Acyl-sn-glycero-3-phosphoethanolamine (18:2(9Z,12Z)) + Pinolenyl-coa -> CoA + Phosphatidylethanolamine (18:2(9Z,12Z)/18:3(5Z,9Z,12Z))  (cytosol)
   Genes: SS50377_18755-t26_1-p1

38. CDP-diacylglycerol synthetase (18:1(11Z)/16:0)
   CTP + 3 H+ + 1-(11Z)-octadecenoyl,2-hexadecanoyl-sn-glycerol 3-phosphate -> CDP-1-(9Z)-octadecenoyl,2-hexadecanoyl-sn-glycerol + Diphosphate  (cytosol)
   Genes: SS50377_16205-t26_1-p1

39. 1-tetradecanoyl-sn-glycerol 3-phosphate O-acyltransferase (n-C12:0), EC 2.3.1.51
   1-dodecanoyl-sn-glycerol 3-phosphate + Dodecanoyl-ACP (n-C12:0ACP) -> Acyl carrier protein + 1,2-didodecanoyl-sn-glycerol 3-phosphate  (cytosol)
   Genes: SS50377_18755-t26_1-p1

40. CDP-diacylglycerol synthetase (n-C12:0), EC 2.7.7.41
   CTP + H+ + 1,2-didodecanoyl-sn-glycerol 3-phosphate -> CDP-1,2-didodecanoylglycerol + Diphosphate  (cytosol)
   Genes: SS50377_16205-t26_1-p1

41. 1-tetradecanoyl-sn-glycerol 3-phosphate O-acyltransferase (n-C14:0), EC 2.3.1.51
   1-tetradecanoyl-sn-glycerol 3-phosphate + Myristoyl-ACP (n-C14:0ACP) -> Acyl carrier protein + 1,2-ditetradecanoyl-sn-glycerol 3-phosphate  (cytosol)
   Genes: SS50377_18755-t26_1-p1

42. CDP-diacylglycerol synthetase (n-C14:0), EC 2.7.7.41
   CTP + H+ + 1,2-ditetradecanoyl-sn-glycerol 3-phosphate -> CDP-1,2-ditetradecanoylglycerol + Diphosphate  (cytosol)
   Genes: SS50377_16205-t26_1-p1

43. 1-hexadecanoyl-sn-glycerol 3-phosphate O-acyltransferase (n-C16:0), EC 2.3.1.51
   1-hexadecanoyl-sn-glycerol 3-phosphate + Palmitoyl-ACP (n-C16:0ACP) -> Acyl carrier protein + 1,2-dihexadecanoyl-sn-glycerol 3-phosphate  (cytosol)
   Genes: SS50377_10543-t26_1-p1 or SS50377_18755-t26_1-p1

44. CDP-diacylglycerol synthetase (n-C16:0), EC 2.7.7.41
   CTP + H+ + 1,2-dihexadecanoyl-sn-glycerol 3-phosphate -> CDP-1,2-dihexadecanoylglycerol + Diphosphate  (cytosol)
   Genes: SS50377_16205-t26_1-p1

45. 1-octadec-7-enoyl-sn-glycerol 3-phosphate O-acyltransferase (n-C18:1), EC 2.3.1.51
   1-octadec-11-enoyl-sn-glycerol 3-phosphate + Cis-octadec-11-enoyl-[acyl-carrier protein] (n-C18:1) -> Acyl carrier protein + 1,2-dioctadec-11-enoyl-sn-glycerol 3-phosphate  (cytosol)
   Genes: SS50377_18755-t26_1-p1

46. CDP-diacylglycerol synthetase (n-C18:1), EC 2.7.7.41
   CTP + H+ + 1,2-dioctadec-11-enoyl-sn-glycerol 3-phosphate -> CDP-1,2-dioctadec-11-enoylglycerol + Diphosphate  (cytosol)
   Genes: SS50377_16205-t26_1-p1

47. Acylphosphatase (C12:0)
   Dodecanoly-phosphate (n-C12:0) + H2O -> Dodecanoate (n-C12:0) + 2 H+ + Phosphate  (cytosol)
   Genes: SS50377_14383-t26_1-p1

48. 2-acyl-glycerophospho-glycerol acyltransferase (n-C12:0)
   2-Acyl-sn-glycero-3-phosphoglycerol (n-C12:0) + ATP + Dodecanoate (n-C12:0) -> AMP + Phosphatidylglycerol (didodecanoyl, n-C12:0) + Diphosphate  (cytosol)
   Genes: SS50377_12250-t26_1-p1 or SS50377_14794-t26_1-p1

49. 2-acyl-glycerophospho-ethanolamine acyltransferase (n-C12:0)
   2-Acyl-sn-glycero-3-phosphoethanolamine (n-C12:0) + ATP + Dodecanoate (n-C12:0) -> AMP + Phosphatidylethanolamine (didodecanoyl, n-C12:0) + Diphosphate  (cytosol)
   Genes: SS50377_12250-t26_1-p1 or SS50377_14794-t26_1-p1

50. Acylphosphatase (C18:0)
   H2O + Octadecanoyl-phosphate (n-C18:0) -> 2 H+ + Octadecanoate (n-C18:0) + Phosphate  (cytosol)
   Genes: SS50377_14383-t26_1-p1

51. 2-acyl-glycerophospho-glycerol acyltransferase (n-C18:0)
   2-Acyl-sn-glycero-3-phosphoglycerol (n-C18:0) + ATP + Octadecanoate (n-C18:0) -> AMP + Phosphatidylglycerol (dioctadecanoyl, n-C18:0) + Diphosphate  (cytosol)
   Genes: SS50377_12250-t26_1-p1 or SS50377_14794-t26_1-p1

52. 2-acyl-glycerophospho-ethanolamine acyltransferase (n-C18:0), EC 2.3.1.40
   2-Acyl-sn-glycero-3-phosphoethanolamine (n-C18:0) + ATP + Octadecanoate (n-C18:0) -> AMP + Phosphatidylethanolamine (dioctadecanoyl, n-C18:0) + Diphosphate  (cytosol)
   Genes: SS50377_12250-t26_1-p1 or SS50377_14794-t26_1-p1

53. Acylphosphatase (C18:1)
   H2O + Octadecanoyl-phosphate (n-C18:1) -> 2 H+ + Octadecenoate (n-C18:1) + Phosphate  (cytosol)
   Genes: SS50377_14383-t26_1-p1

54. 2-acyl-glycerophospho-ethanolamine acyltransferase (n-C18:1)
   2-Acyl-sn-glycero-3-phosphoethanolamine (n-C18:1) + ATP + Octadecenoate (n-C18:1) -> AMP + Phosphatidylethanolamine (dioctadec-11-enoyl, n-C18:1) + Diphosphate  (cytosol)
   Genes: SS50377_12250-t26_1-p1 or SS50377_14794-t26_1-p1

55. 2-acyl-glycerophospho-glycerol acyltransferase (n-C18:1)
   2-Acyl-sn-glycero-3-phosphoglycerol (n-C18:1) + ATP + Octadecenoate (n-C18:1) -> AMP + Phosphatidylglycerol (dioctadec-11-enoyl, n-C18:1) + Diphosphate  (cytosol)
   Genes: SS50377_12250-t26_1-p1 or SS50377_14794-t26_1-p1

56. Glycerophosphodiester phosphodiesterase (Glycerophosphocholine), EC 3.1.4.46, 3.1.4.2
   Sn-Glycero-3-phosphocholine + H2O -> Choline + Glycerol 3-phosphate + H+  (cytosol)
   Genes: SS50377_16722-t26_1-p1

57. 1-acylglycerophosphoethanolamine O-acyltransferase (18:0/18:1(9Z))
   1-Acyl-sn-glycero-3-phosphoethanolamine (n-C18:0) + (9Z)-octadecenoyl-coa -> CoA + Phosphatidylethanolamine (18:0/18:1(9Z))  (cytosol)
   Genes: SS50377_18755-t26_1-p1

58. 1-acylglycerophosphoethanolamine O-acyltransferase (18:0/18:2(9Z,12Z))
   1-Acyl-sn-glycero-3-phosphoethanolamine (n-C18:0) + Linoleic coenzyme A -> CoA + Phosphatidylethanolamine (18:0/18:2(9Z,12Z))  (cytosol)
   Genes: SS50377_18755-t26_1-p1

59. 1-acylglycerophosphoethanolamine O-acyltransferase (18:0/18:4(5Z,9Z,12Z,15Z))
   1-Acyl-sn-glycero-3-phosphoethanolamine (n-C18:0) + Coniferonyl-coa -> CoA + Phosphatidylethanolamine (18:0/18:4(5Z,9Z,12Z,15Z))  (cytosol)
   Genes: SS50377_18755-t26_1-p1

60. 1-acylglycerophosphoethanolamine O-acyltransferase (18:1(9Z)/18:1(9Z))
   1-Acyl-sn-glycero-3-phosphoethanolamine (18:1(9Z)) + (9Z)-octadecenoyl-coa -> CoA + Phosphatidylethanolamine (18:1(9Z)/18:1(9Z))  (cytosol)
   Genes: SS50377_18755-t26_1-p1

61. 1-acylglycerophosphoethanolamine O-acyltransferase (18:1(9Z)/18:4(5Z,9Z,12Z,15Z))
   1-Acyl-sn-glycero-3-phosphoethanolamine (18:1(9Z)) + Coniferonyl-coa -> CoA + Phosphatidylethanolamine (18:1(9Z)/18:4(5Z,9Z,12Z,15Z))  (cytosol)
   Genes: SS50377_18755-t26_1-p1

62. Glycerol 3 phosphate dehydrogenase  NAD, EC 1.1.1.8, 1.1.1.94
   Dihydroxyacetone phosphate + H+ + NADH -> Glycerol 3-phosphate + NAD+  (cytosol)

Genes: SS50377_12250-t26_1-p1, SS50377_14794-t26_1-p1, SS50377_18755-t26_1-p1, SS50377_14383-t26_1-p1, SS50377_16205-t26_1-p1, SS50377_16722-t26_1-p1, SS50377_15571-t26_1-p1, SS50377_10543-t26_1-p1